One subsystem of EMBL GEMs Paenibacillus alvei DSM 29, a genome-scale metabolic model of Paenibacillus alvei DSM 29: 13 reactions and 15 genes.
The model file names no subsystems; reactions are grouped by the subsystem or pathway that their identifiers have in BiGG, VMH, KEGG or MetaCyc, so a group may be only a fragment of its pathway.

1. Allantoate amidinohydrolase  reversible, EC 3.5.3.4
   Allantoate + H2O <=> (-)-Ureidoglycolate + Urea  (cytosol)
   Genes: allC

2. 1-(5-phosphoribosyl)-5-[(5-phosphoribosylamino)methylideneamino)imidazole-4-carboxamide isomerase, EC 5.3.1.16
   1-(5-Phosphoribosyl)-5-[(5-phosphoribosylamino)methylideneamino]imidazole-4-carboxamide <=> 5-[(5-phospho-1-deoxyribulos-1-ylamino)methylideneamino]-1-(5-phosphoribosyl)imidazole-4-carboxamide  (cytosol)
   Genes: hisA

3. Imidazole-glycerol-3-phosphate synthase, EC 4.1.3.-
   L-Glutamine + 5-[(5-phospho-1-deoxyribulos-1-ylamino)methylideneamino]-1-(5-phosphoribosyl)imidazole-4-carboxamide => 5-Amino-1-(5-Phospho-D-ribosyl)imidazole-4-carboxamide + D-erythro-1-(Imidazol-4-yl)glycerol 3-phosphate + L-Glutamate + H+  (cytosol)
   Genes: hisF or (hisH and hisF)

4. Histidinol-phosphate transaminase, EC 2.6.1.9
   L-Glutamate + 3-(Imidazol-4-yl)-2-oxopropyl phosphate => 2-Oxoglutarate + L-Histidinol phosphate  (cytosol)
   Genes: WP_005543735.1

5. Histidinol-phosphatase, EC 3.1.3.15
   H2O + L-Histidinol phosphate => L-Histidinol + Phosphate  (cytosol)
   Genes: OB446_RS33615 or OB446_RS54025

6. Histidinol dehydrogenase, EC 1.1.1.23
   H2O + L-Histidinol + 2 NAD+ => 3 H+ + L-Histidine + 2 NADH  (cytosol)
   Genes: hisD

7. Histidase r, EC 4.3.1.3
   L-Histidine => Ammonium + Urocanate  (cytosol)
   Genes: hutH

8. Urocanase, EC 4.2.1.49
   H2O + Urocanate => 4-Imidazolone-5-propanoate  (cytosol)
   Genes: hutU

9. Imidazolonepropionase, EC 3.5.2.7
   H2O + 4-Imidazolone-5-propanoate => H+ + N-Formimidoyl-L-glutamate  (cytosol)
   Genes: WP_051135055.1

10. Formimidoylglutamase, EC 3.5.3.8
   H+ + H2O + N-Formimidoyl-L-glutamate => L-Glutamate + Formamide  (cytosol)
   Genes: hutG

11. Phosphoribosylpyrophosphate synthetase, EC 2.7.6.1
   ATP + Alpha-D-Ribose 5-phosphate <=> AMP + H+ + 5-Phospho-alpha-D-ribose 1-diphosphate  (cytosol)
   Genes: OB446_RS40640

12. ATP phosphoribosyltransferase, EC 2.4.2.17
   ATP + 5-Phospho-alpha-D-ribose 1-diphosphate => Diphosphate + 1-(5-Phosphoribosyl)-ATP  (cytosol)
   Genes: hisG

13. Phosphoribosyl-ATP pyrophosphatase, EC 3.6.1.31
   H2O + 1-(5-Phosphoribosyl)-ATP => H+ + Diphosphate + 1-(5-Phosphoribosyl)-AMP  (cytosol)
   Genes: hisIE

Genes: allC, hisG, hutG, hutH, hisD, OB446_RS33615, OB446_RS54025, WP_005543735.1, hisF, hisH, WP_051135055.1, hisIE, hisA, OB446_RS40640, hutU

Subsystem: Histidine metabolism